Biotin metabolism in Helicobacter pylori OK113
Subsystem of AGORA2 Helicobacter pylori OK113, a genome-scale metabolic model of Helicobacter pylori OK113, version 2.01. It holds 6 reactions and 6 genes.
Reactions are grouped by the subsystem they have in other AGORA2 strains.

1. 8-amino-7-oxononanoate synthase, EC 2.3.1.47
   L-alanine + H+ + Pimeloyl-CoA <-> 8-Amino-7-oxononanoate + CO2 + CoA  (cytoplasm)

2. adenosylmethionine-8-amino-7-oxononanoate transaminase, EC 2.6.1.62
   8-Amino-7-oxononanoate + S-Adenosyl-L-methionine <-> S-Adenosyl-4-methylthio-2-oxobutanoate + 7,8-Diaminononanoate  (cytoplasm)
   Genes: 1248725.3.1065.peg

3. dethiobiotin synthase, EC 6.3.3.3
   ATP + CO2 + 7,8-Diaminononanoate -> ADP + Dethiobiotin + 3 H+ + phosphate  (cytoplasm)
   Genes: 1248725.3.1419.peg

4. Biotin synthase, EC 2.8.1.6
   S-Adenosyl-L-methionine + Dethiobiotin + Sulfur -> Biotin + 5-Deoxyadenosine + H+ + L-methionine  (cytoplasm)
   Genes: 1248725.3.1432.peg

5. biotin-carboxyl-carrier-protein:carbon-dioxide ligase (ADP-forming)
   Holocarboxylase (biotin covalent bound to Lys residue of apoC) + ATP + Bicarbonate -> ADP + Carboxybiotin-carboxyl-carrier protein + H+ + phosphate  (cytoplasm)
   Genes: HPOK113_RS05320 and unknown gene and HPOK113_RS05325 and unknown gene

6. Malonyl-CoA methyltransferase BioC, EC 2.1.1.197
   S-Adenosyl-L-methionine + Malonyl-CoA -> S-Adenosyl-L-homocysteine + Malonyl-CoA methyl ester  (cytoplasm)
   Genes: 1248725.3.1312_2.peg